One subsystem of The Consensus Genome-Scale Metabolic Model of Yeast (hongzhonglu/digital_cell_course), a genome-scale metabolic model of Saccharomyces cerevisiae S288C: 50 reactions and 33 genes.

- ATP => 3',5'-cyclic AMP + diphosphate in the cytoplasm. adenylate cyclase (EC 4.6.1.1), encoded by CYR1 [YJL005W]. KEGG R00089; MetaNetX MNXR95444.
- AMP + ATP => 2 ADP in the cytoplasm. adenylate kinase (EC 2.7.4.3), encoded by FAP7 [YDL166C] or ADK1 [YDR226W]. KEGG R00127; MetaNetX MNXR95450.
- ADP + GTP + H+ => P1-(5'-adenosyl),P4-(5'-guanosyl) tetraphosphate + phosphate in the cytoplasm. ATP adenylyltransferase (EC 2.7.7.5, 2.7.7.53), encoded by APA1 [YCL050C]. MetaNetX MNXR136085.
- GDP + GTP + H+ => P(1),P(4)-bis(5'-guanosyl) tetraphosphate + phosphate in the cytoplasm. ATP adenylyltransferase (EC 2.7.7.5, 2.7.7.53), encoded by APA1 [YCL050C]. MetaNetX MNXR96127.
- guanine + PRPP => diphosphate + GMP in the cytoplasm. guanine phosphoribosyltransferase (EC 2.4.2.8), encoded by HPT1 [YDR399W]. KEGG R01229; MetaNetX MNXR100409.
- ATP + GMP => ADP + GDP in the cytoplasm. guanylate kinase (EC 2.7.4.8), encoded by GUK1 [YDR454C]. KEGG R00332; MetaNetX MNXR100144.
- dATP + GMP <=> dADP + GDP in the cytoplasm. guanylate kinase (GMP:dATP) (EC 2.7.4.8), encoded by GUK1 [YDR454C]. MetaNetX MNXR100145.
- dADP + H+ + H2O => ammonium + dIDP in the cytoplasm. dADP deamination, no gene assigned.
- ATP + dAMP <=> ADP + dADP in the cytoplasm. deoxyadenylate kinase, encoded by FAP7 [YDL166C]. KEGG R01547; MetaNetX MNXR96117.
- hypoxanthine + PRPP => diphosphate + IMP in the cytoplasm. hypoxanthine phosphoribosyltransferase (Hypoxanthine) (EC 2.4.2.8), encoded by HPT1 [YDR399W]. KEGG R01132; MetaNetX MNXR100752.
- GTP + IMP + L-aspartate => adenylo-succinate + GDP + 2 H+ + phosphate in the cytoplasm. adenylosuccinate synthase (EC 6.3.4.4), encoded by ADE12 [YNL220W]. KEGG R01135; MetaNetX MNXR95495.
- adenylo-succinate <=> AMP + fumarate in the cytoplasm. adenylosuccinate lyase (EC 4.3.2.2), encoded by ADE13 [YLR359W]. KEGG R01083; MetaNetX MNXR95493.
- H2O + IMP + NAD => H+ + NADH + xanthosine-5-phosphate in the cytoplasm. IMP dehydrogenase (EC 1.1.1.205), encoded by IMD2 [YHR216W] or IMD3 [YLR432W] or IMD4 [YML056C]. PMID 11003640. KEGG R01130; MetaNetX MNXR100830.
- ATP + H2O + L-glutamine + xanthosine-5-phosphate => AMP + diphosphate + GMP + 2 H+ + L-glutamate in the cytoplasm. GMP synthase (EC 6.3.5.2), encoded by GUA1 [YMR217W]. KEGG R01231; MetaNetX MNXR100384.
- H2O + xanthosine-5-phosphate => phosphate + xanthosine in the cytoplasm. 5'-nucleotidase (XMP), no gene assigned. KEGG R02719; MetaNetX MNXR102029.
- phosphoribosyl-formamido-carboxamide <=> H2O + IMP in the cytoplasm. inosine monophosphate cyclohydrolase (EC 2.1.2.3, 3.5.4.10), encoded by ADE16 [YLR028C] or ADE17 [YMR120C]. KEGG R01127; MetaNetX MNXR100783.
- ATP + GDP => ADP + GTP in the cytoplasm. nucleoside diphosphate kinase (EC 2.7.4.6), encoded by YNK1 [YKL067W]. KEGG R00330; MetaNetX MNXR96119.
- GTP + H2O => GDP + H+ + phosphate in the cytoplasm. nucleoside triphosphatase (EC 3.6.1.5), encoded by FUN12 [YAL035W] or DNM1 [YLL001W] or YND1 [YER005W]. PMID 10409709. KEGG R00335; MetaNetX MNXR102043.
- H2O + L-glutamine + PRPP => 5-phosphoribosylamine + diphosphate + L-glutamate in the cytoplasm. phosphoribosylpyrophosphate amidotransferase (EC 2.4.2.14), encoded by ADE4 [YMR300C]. KEGG R01072; MetaNetX MNXR100287.
- 5-phosphoribosylamine + ATP + L-glycine => 5-phospho-ribosyl-glycineamide + ADP + H+ + phosphate in the cytoplasm. phosphoribosylglycinamidine synthetase (EC 6.3.3.1, 6.3.4.13), encoded by ADE57 [YGL234W]. KEGG R04144; MetaNetX MNXR103139.
- 10-formyl-THF + 5-phospho-ribosyl-glycineamide => 5'-phosphoribosyl-N-formylglycineamide + H+ + THF in the cytoplasm. glycinamide ribotide transformylase (EC 2.1.2.2), encoded by ADE8 [YDR408C]. KEGG R04325; MetaNetX MNXR99623.
- 5'-phosphoribosyl-N-formylglycineamide + ATP + H2O + L-glutamine => 5'-phosphoribosyl-N-formylglycineamidine + ADP + H+ + L-glutamate + phosphate in the cytoplasm. 5'-phosphoribosylformyl glycinamidine synthetase (EC 6.3.5.3), encoded by ADE6 [YGR061C]. KEGG R04463; MetaNetX MNXR108904.
- 5'-phosphoribosyl-N-formylglycineamidine + ATP => 5'-phosphoribosyl-5-aminoimidazole + ADP + H+ + phosphate in the cytoplasm. phopshoribosylaminoimidazole synthetase (EC 6.3.3.1, 6.3.4.13), encoded by ADE57 [YGL234W]. KEGG R04208; MetaNetX MNXR139261. MetaNetX ID curated (PR #220) | alternative MetaNetX ID MNXR108734 (PR #220) | model.S(601,678) curated (PR #222)
- 5'-phosphoribosyl-5-aminoimidazole + CO2 => H+ + phosphoribosyl-carboxy-aminoimidazole in the cytoplasm. phosphoribosylaminoimidazole-carboxylase (EC 4.1.1.21), encoded by ADE2 [YOR128C]. KEGG R04209; MetaNetX MNXR108735. alternative MetaNetX ID MNXR136160 (PR #220) | KEGG ID curated (PR #220) | alternative KEGG ID "R07404, R7405" (PR #220) | model.S(288,700) curated (PR #222) | model.S(324,700) curated (PR #222) | model.S(610,700) curated (PR #222) | model.S(1035,700) curated (PR #222)
- ATP + L-aspartate + phosphoribosyl-carboxy-aminoimidazole => 5'-phosphoribosyl-4-(N-succinocarboxamide)-5-aminoimidazole + ADP + 2 H+ + phosphate in the cytoplasm. phosphoribosyl amino imidazolesuccinocarbozamide synthetase (EC 6.3.2.6), encoded by ADE1 [YAR015W]. KEGG R04591; MetaNetX MNXR108987. model.S(601,697) curated (PR #222)
- 5'-phosphoribosyl-4-(N-succinocarboxamide)-5-aminoimidazole => AICAR + fumarate in the cytoplasm. adenylosuccinate lyase (AICAR) (EC 4.3.2.2), encoded by ADE13 [YLR359W]. KEGG R04559; MetaNetX MNXR108966.
- 10-formyl-THF + AICAR <=> phosphoribosyl-formamido-carboxamide + THF in the cytoplasm. phosphoribosylaminoimidazolecarboxamide formyltransferase (EC 2.1.2.3, 3.5.4.10), encoded by ADE16 [YLR028C] or ADE17 [YMR120C]. KEGG R04560; MetaNetX MNXR95639.
- ATP + H+ + TRX1 => dATP + H2O + TRX1 disulphide in the cytoplasm. ribonucleoside-triphosphate reductase (ATP), encoded by TRX2 [YGR209C]. KEGG R02014; MetaNetX MNXR104070. alternative MetaNetX ID MNXR137376 (PR #220) | model.S(601,741) curated (PR #222)
- dATP + H+ + H2O => ammonium + dITP in the cytoplasm. dATP deamination, no gene assigned. MetaNetX MNXR97174.
- GTP + H+ + TRX1 => dGTP + H2O + TRX1 disulphide in the cytoplasm. ribonucleoside-triphosphate reductase (GTP), encoded by TRX2 [YGR209C]. KEGG R02020; MetaNetX MNXR104073. alternative MetaNetX ID MNXR137377 (PR #220) | model.S(601,743) curated (PR #222)
- dGTP + H2O => dGDP + H+ + phosphate in the cytoplasm. nucleoside-triphosphatase (dGTP), no gene assigned. MetaNetX MNXR102044.
- ATP + dGMP <=> ADP + dGDP in the cytoplasm. deoxyguanylate kinase (dGMP:ATP) (EC 2.7.4.8), encoded by GUK1 [YDR454C]. KEGG R02090; MetaNetX MNXR97320.
- dGDP + H2O => dGMP + H+ + phosphate in the cytoplasm. nucleoside-diphosphatase (dGDP), no gene assigned. MetaNetX MNXR101929.
- ADP + H+ + TRX1 => dADP + H2O + TRX1 disulphide in the cytoplasm. ribonucleotide reductase (EC 1.17.4.1), encoded by RNR1 [YER070W] or RNR4 [YGR180C] or RNR3 [YIL066C] or RNR2 [YJL026W]. KEGG R02017; MetaNetX MNXR104060. alternative MetaNetX ID MNXR137337 (PR #220) | model.S(601,745) curated (PR #222)
- ADP + H+ + TRX1 => dADP + H2O + TRX1 disulphide in the nucleus. ribonucleotide reductase (EC 1.17.4.1), encoded by RNR1 [YER070W] or RNR4 [YGR180C] or RNR3 [YIL066C] or RNR2 [YJL026W]. KEGG R02017; MetaNetX MNXR104060. alternative MetaNetX ID MNXR137337 (PR #220) | model.S(607,746) curated (PR #222)
- GDP + H+ + TRX1 => dGDP + H2O + TRX1 disulphide in the cytoplasm. ribonucleotide reductase (EC 1.17.4.1), encoded by RNR1 [YER070W] or RNR4 [YGR180C] or RNR3 [YIL066C] or RNR2 [YJL026W]. KEGG R02019; MetaNetX MNXR104062. alternative MetaNetX ID MNXR137338 (PR #220) | model.S(601,749) curated (PR #222)
- GDP + H+ + TRX1 => dGDP + H2O + TRX1 disulphide in the nucleus. ribonucleotide reductase (EC 1.17.4.1), encoded by RNR1 [YER070W] or RNR4 [YGR180C] or RNR3 [YIL066C] or RNR2 [YJL026W]. KEGG R02019; MetaNetX MNXR104062. alternative MetaNetX ID MNXR137338 (PR #220) | model.S(607,750) curated (PR #222)
- AMP + H2O => adenosine + phosphate in the cytoplasm. 5'-nucleotidase (AMP), no gene assigned. KEGG R00183; MetaNetX MNXR102037.
- adenosine + ATP => ADP + AMP + H+ in the cytoplasm. adenosine kinase (EC 2.7.1.20), encoded by ADO1 [YJR105W]. KEGG R00185; MetaNetX MNXR95456.
- adenosine + phosphate <=> adenine + alpha-D-ribose 1-phosphate(2-) in the cytoplasm. adenosine phosphorylase (EC 2.4.2.1), encoded by PNP1 [YLR209C]. Rhea 27642; KEGG R01561; MetaNetX MNXR133777. New rxns from databases curation (PR #304)
- adenine + PRPP => AMP + diphosphate in the cytoplasm. adenine phosphoribosyltransferase (EC 2.4.2.7), encoded by APT2 [YDR441C] or APT1 [YML022W]. PMID 9864350. KEGG R00190; MetaNetX MNXR95482.
- ATP + H+ + H2O => ammonium + ITP in the cytoplasm. ATP deamination, no gene assigned. KEGG R00088; MetaNetX MNXR96130.
- ADP + H+ + H2O => ammonium + IDP in the cytoplasm. ADP deamination, no gene assigned. KEGG R00123; MetaNetX MNXR106399.
- ATP + inosine => ADP + H+ + IMP in the cytoplasm. insosine kinase, no gene assigned. KEGG R01131; MetaNetX MNXR100845.
- H2O + guanosine 2'-monophosphate => guanosine + phosphate in the cytoplasm. alkaline phosphatase (EC 3.1.3.-), no gene assigned. MetaNetX MNXR118732. added after the Biolog update (PR #149); metacyc:RXN-14512;guanosine 2'-monophosphate_P Source
- ATP + guanosine => ADP + GMP + H+ in the cytoplasm. guanosine kinase, no gene assigned. KEGG R01228; MetaNetX MNXR100432.
- H2O + 3'-GMP => guanosine + phosphate in the cytoplasm. Guanosine 3'-phosphate phosphohydrolase (EC 3.1.3.6), no gene assigned. KEGG R02148; MetaNetX MNXR94936. added after the Biolog update (PR #149); rhea:27862;3'-GMP_P Source
- H2O + 3'-AMP => adenosine + phosphate in the cytoplasm. adenosine 3'-phosphate phosphohydrolase (EC 3.1.3.6), no gene assigned. KEGG R01562; MetaNetX MNXR94935. added after the Biolog update (PR #149); rhea:27898;3'-AMP_P Source
- adenosine 2'-phosphate + H2O => adenosine + phosphate in the cytoplasm. alkaline phosphatase (EC 3.1.3.-), no gene assigned. MetaNetX MNXR118733. added after the Biolog update (PR #149); rhea:37343;adenosine 2'-phosphate_P Source
- GTP => 3',5'-cyclic GMP + diphosphate in the cytoplasm. guanylate cyclase (EC 4.6.1.2), encoded by CYR1 [YJL005W]. Rhea 13665; KEGG R00434; MetaNetX MNXR189648. New rxns from databases curation (PR #304)

Subsystem: Purine metabolism